D-galacturonate degradation I in an organism or community that the file does not name
Subsystem of PJ (cumbof/muODE), a genome-scale metabolic model of an organism or community that the file does not name. It holds 11 reactions and 6 genes.

reaction | equation | compartment | EC | gene rule | PMID
D-glucuronate aldose-ketose-isomerase | Glucuronate ⇌ D-Fructuronate | cytosol | 5.3.1.12 | CP102285_1_2988 | -
D-glucuronate aldose-ketose-isomerase | beta-D-Glucuronic acid ⇌ D-Fructuronate | cytosol | 5.3.1.12 | CP102285_1_2988 | -
D-altronate hydro-lyase (2-dehydro-3-deoxy-D-gluconate-forming) | D-Altronate → H2O + 2-keto-3-deoxygluconate | cytosol | 4.2.1.7 | CP102285_1_3048 | -
ATP:2-dehydro-3-deoxy-D-gluconate 6-phosphotransferase | ATP + 2-keto-3-deoxygluconate → H+ + ADP + 2-Keto-3-deoxy-6-phosphogluconate | cytosol | 2.7.1.178, 2.7.1.45 | CP102285_1_2986 | -
2-dehydro-3-deoxy-D-gluconate-6-phosphate D-glyceraldehyde-3-phosphate-lyase | 2-Keto-3-deoxy-6-phosphogluconate ⇌ Pyruvate + Glyceraldehyde3-phosphate | cytosol | 4.1.2.55, 4.1.2.14 | - | -
2-dehydro-3-deoxy-D-galactonate-6-phosphate D-glyceraldehyde-3-phosphate-lyase (pyruvate-forming) | 2-Dehydro-3-deoxy-D-galactonate 6-phosphate ⇌ Pyruvate + Glyceraldehyde3-phosphate | cytosol | 4.1.2.55, 4.1.2.14 | - | -
D-4-Hydroxy-2-oxoglutarate glyoxylate-lyase | (2R)-2-hydroxy-4-oxopentanedioate ⇌ Pyruvate + Glyoxalate | cytosol | 4.1.1.112 | CP102285_1_1879 or CP102285_1_3467 | -
ATP:2-dehydro-3-deoxy-D-gluconate 6-phosphotransferase | ATP + 2-keto-3-deoxygluconate → H+ + ADP + 2-Dehydro-3-deoxy-D-galactonate 6-phosphate | cytosol | 2.7.1.178, 2.7.1.45 | CP102285_1_2986 | -
D-Galacturonate aldose-ketose-isomerase | D-Galacturonate ⇌ D-Tagaturonate | cytosol | 5.3.1.12 | CP102285_1_2988 | -
D-Altronate:NAD+ 3-oxidoreductase | NAD + D-Altronate ⇌ H+ + NADH + D-Tagaturonate | cytosol | 1.1.1.58 | CP102285_1_3047 | -
D-Galacturonate aldose-ketose-isomerase | galacturonate ⇌ D-Tagaturonate | cytosol | 5.3.1.12 | CP102285_1_2988 | -